One subsystem of DrugDeletion (sysbiolux/ISB705MetabolicNetworkModeling), a genome-scale metabolic model of Homo sapiens: 1014 reactions and 154 genes (part 6 of 6).

reaction | equation | compartment | EC | gene rule | PMID
Transport of PhePhe, Extracellular | H+ [extracellular space] + Phenylalanyl-Phenylalanine [extracellular space] <-> H+ [cytosol] + Phenylalanyl-Phenylalanine [cytosol] | several | - | SLC15A1 or SLC15A2 | -
Transport of PhePheAsn, Extracellular | H+ [extracellular space] + Phenylalanyl-Phenylalaninyl-Asparagine [extracellular space] <-> H+ [cytosol] + Phenylalanyl-Phenylalaninyl-Asparagine [cytosol] | several | - | SLC15A1 or SLC15A2 | -
Transport of PhePheThr, Extracellular | H+ [extracellular space] + Phenylalanyl-Phenylalaninyl-Threonine [extracellular space] <-> H+ [cytosol] + Phenylalanyl-Phenylalaninyl-Threonine [cytosol] | several | - | SLC15A1 or SLC15A2 | -
Transport of PheProArg, Extracellular | H+ [extracellular space] + Phenylalanyl-Prolyl-Arginine [extracellular space] <-> H+ [cytosol] + Phenylalanyl-Prolyl-Arginine [cytosol] | several | - | SLC15A1 or SLC15A2 | -
Transport of PheSerTrp, Extracellular | H+ [extracellular space] + Phenylalanyl-Seryl-Tryptophan [extracellular space] <-> H+ [cytosol] + Phenylalanyl-Seryl-Tryptophan [cytosol] | several | - | SLC15A1 or SLC15A2 | -
Transport of PheTrpLeu, Extracellular | H+ [extracellular space] + Phenylalanyl-Tryptophanyl-Leucine [extracellular space] <-> H+ [cytosol] + Phenylalanyl-Tryptophanyl-Leucine [cytosol] | several | - | SLC15A1 or SLC15A2 | -
Transport of Phetyr, Extracellular | H+ [extracellular space] + Phenylalanyl-Tyrosine [extracellular space] <-> H+ [cytosol] + Phenylalanyl-Tyrosine [cytosol] | several | - | SLC15A1 or SLC15A2 | -
Transport of ProArgCys, Extracellular | H+ [extracellular space] + Prolyl-Arginyl-Cysteine [extracellular space] <-> H+ [cytosol] + Prolyl-Arginyl-Cysteine [cytosol] | several | - | SLC15A1 or SLC15A2 | -
Transport of ProCys, Extracellular | H+ [extracellular space] + Prolyl-Cysteine [extracellular space] <-> H+ [cytosol] + Prolyl-Cysteine [cytosol] | several | - | SLC15A1 or SLC15A2 | -
Transport of ProGlnPro, Extracellular | H+ [extracellular space] + Prolyl-Glutaminyl-Proline [extracellular space] <-> H+ [cytosol] + Prolyl-Glutaminyl-Proline [cytosol] | several | - | SLC15A1 or SLC15A2 | -
Transport of ProGluLys, Extracellular | H+ [extracellular space] + Prolyl-Glutamatsyl-Lysine [extracellular space] <-> H+ [cytosol] + Prolyl-Glutamatsyl-Lysine [cytosol] | several | - | SLC15A1 or SLC15A2 | -
Transport of ProHis, Extracellular | H+ [extracellular space] + Prolyl-Histidine [extracellular space] <-> H+ [cytosol] + Prolyl-Histidine [cytosol] | several | - | SLC15A1 or SLC15A2 | -
Transport of ProLeuArg, Extracellular | H+ [extracellular space] + Prolyl-Leucyl-Arginine [extracellular space] <-> H+ [cytosol] + Prolyl-Leucyl-Arginine [cytosol] | several | - | SLC15A1 or SLC15A2 | -
Transport of ProLysPro, Extracellular | H+ [extracellular space] + Prolyl-Lysyl-Proline [extracellular space] <-> H+ [cytosol] + Prolyl-Lysyl-Proline [cytosol] | several | - | SLC15A1 or SLC15A2 | -
Transport of ProPhe, Extracellular | H+ [extracellular space] + Prolyl-Phenylalanine [extracellular space] <-> H+ [cytosol] + Prolyl-Phenylalanine [cytosol] | several | - | SLC15A1 or SLC15A2 | -
Transport of ProProArg, Extracellular | H+ [extracellular space] + Prolyl-Prolyl-Arginine [extracellular space] <-> H+ [cytosol] + Prolyl-Prolyl-Arginine [cytosol] | several | - | SLC15A1 or SLC15A2 | -
Transport of ProProPro, Extracellular | H+ [extracellular space] + Prolyl-Prolyl-Proline [extracellular space] <-> H+ [cytosol] + Prolyl-Prolyl-Proline [cytosol] | several | - | SLC15A1 or SLC15A2 | -
Transport of ProTrpLys, Extracellular | H+ [extracellular space] + Prolyl-Tryptophanyl-Lysine [extracellular space] <-> H+ [cytosol] + Prolyl-Tryptophanyl-Lysine [cytosol] | several | - | SLC15A1 or SLC15A2 | -
Transport of ProTrpThr, Extracellular | H+ [extracellular space] + Prolyl-Tryptophanyl-Threonine [extracellular space] <-> H+ [cytosol] + Prolyl-Tryptophanyl-Threonine [cytosol] | several | - | SLC15A1 or SLC15A2 | -
Transport of ProValGln, Extracellular | H+ [extracellular space] + Prolyl-Valyl-Glutamine [extracellular space] <-> H+ [cytosol] + Prolyl-Valyl-Glutamine [cytosol] | several | - | SLC15A1 or SLC15A2 | -
Transport of SerArgAla, Extracellular | H+ [extracellular space] + Seryl-Arginyl-Alanine [extracellular space] <-> H+ [cytosol] + Seryl-Arginyl-Alanine [cytosol] | several | - | SLC15A1 or SLC15A2 | -
Transport of SerArgTrp, Extracellular | H+ [extracellular space] + Seryl-Arginyl-Tryptophan [extracellular space] <-> H+ [cytosol] + Seryl-Arginyl-Tryptophan [cytosol] | several | - | SLC15A1 or SLC15A2 | -
Transport of SerCysArg, Extracellular | H+ [extracellular space] + Seryl-Cysteinyl-Arginine [extracellular space] <-> H+ [cytosol] + Seryl-Cysteinyl-Arginine [cytosol] | several | - | SLC15A1 or SLC15A2 | -
Transport of SerGlyGlu, Extracellular | H+ [extracellular space] + Seryl-Glycyl-Glutamate [extracellular space] <-> H+ [cytosol] + Seryl-Glycyl-Glutamate [cytosol] | several | - | SLC15A1 or SLC15A2 | -
Transport of SerLysHis, Extracellular | H+ [extracellular space] + Seryl-Lysyl-Histidine [extracellular space] <-> H+ [cytosol] + Seryl-Lysyl-Histidine [cytosol] | several | - | SLC15A1 or SLC15A2 | -
Transport of SerPheLys, Extracellular | H+ [extracellular space] + Seryl-Phenylalanyl-Lysine [extracellular space] <-> H+ [cytosol] + Seryl-Phenylalanyl-Lysine [cytosol] | several | - | SLC15A1 or SLC15A2 | -
Transport of SerTrpHis, Extracellular | H+ [extracellular space] + Seryl-Tryptophanyl-Histidine [extracellular space] <-> H+ [cytosol] + Seryl-Tryptophanyl-Histidine [cytosol] | several | - | SLC15A1 or SLC15A2 | -
Transport of ThrGlnGlu, Extracellular | H+ [extracellular space] + Threonyl-Glutaminyl-Glutamate [extracellular space] <-> H+ [cytosol] + Threonyl-Glutaminyl-Glutamate [cytosol] | several | - | SLC15A1 or SLC15A2 | -
Transport of ThrGlntyr, Extracellular | H+ [extracellular space] + Threonyl-Glutaminyl-Tyrosine [extracellular space] <-> H+ [cytosol] + Threonyl-Glutaminyl-Tyrosine [cytosol] | several | - | SLC15A1 or SLC15A2 | -
Transport of ThrHisHis, Extracellular | H+ [extracellular space] + Threonyl-Histidinyl-Histidine [extracellular space] <-> H+ [cytosol] + Threonyl-Histidinyl-Histidine [cytosol] | several | - | SLC15A1 or SLC15A2 | -
Transport of ThrIleArg, Extracellular | H+ [extracellular space] + Threonyl-Isoleucyl-Arginine [extracellular space] <-> H+ [cytosol] + Threonyl-Isoleucyl-Arginine [cytosol] | several | - | SLC15A1 or SLC15A2 | -
Transport of ThrMetArg, Extracellular | H+ [extracellular space] + Threonyl-Methionyl-Arginine [extracellular space] <-> H+ [cytosol] + Threonyl-Methionyl-Arginine [cytosol] | several | - | SLC15A1 or SLC15A2 | -
Transport of ThrPheArg, Extracellular | H+ [extracellular space] + Threonyl-Phenylalanyl-Arginine [extracellular space] <-> H+ [cytosol] + Threonyl-Phenylalanyl-Arginine [cytosol] | several | - | SLC15A1 or SLC15A2 | -
Transport of ThrSerArg, Extracellular | H+ [extracellular space] + Threonyl-Seryl-Arginine [extracellular space] <-> H+ [cytosol] + Threonyl-Seryl-Arginine [cytosol] | several | - | SLC15A1 or SLC15A2 | -
Transport of ThrThrArg, Extracellular | H+ [extracellular space] + Threonyl-Threonyl-Arginine [extracellular space] <-> H+ [cytosol] + Threonyl-Threonyl-Arginine [cytosol] | several | - | SLC15A1 or SLC15A2 | -
Transport of ThrtyrMet, Extracellular | H+ [extracellular space] + Threonyl-Tyrosyl-Methionine [extracellular space] <-> H+ [cytosol] + Threonyl-Tyrosyl-Methionine [cytosol] | several | - | SLC15A1 or SLC15A2 | -
Transport of TrpAlaPro, Extracellular | H+ [extracellular space] + Tryptophanyl-Alanyl-Proline [extracellular space] <-> H+ [cytosol] + Tryptophanyl-Alanyl-Proline [cytosol] | several | - | SLC15A1 or SLC15A2 | -
Transport of TrpArgAla, Extracellular | H+ [extracellular space] + Tryptophanyl-Arginyl-Alanine [extracellular space] <-> H+ [cytosol] + Tryptophanyl-Arginyl-Alanine [cytosol] | several | - | SLC15A1 or SLC15A2 | -
Transport of TrpAspAsp, Extracellular | H+ [extracellular space] + Tryptophanyl-Aspartyl-Aspartate [extracellular space] <-> H+ [cytosol] + Tryptophanyl-Aspartyl-Aspartate [cytosol] | several | - | SLC15A1 or SLC15A2 | -
Transport of TrpGlnGln, Extracellular | H+ [extracellular space] + Tryptophanyl-Glutaminyl-Glutamine [extracellular space] <-> H+ [cytosol] + Tryptophanyl-Glutaminyl-Glutamine [cytosol] | several | - | SLC15A1 or SLC15A2 | -
Transport of TrpGlutyr, Extracellular | H+ [extracellular space] + Tryptophanyl-Glutamyl-Tyrosine [extracellular space] <-> H+ [cytosol] + Tryptophanyl-Glutamyl-Tyrosine [cytosol] | several | - | SLC15A1 or SLC15A2 | -
Transport of TrpGlyLeu, Extracellular | H+ [extracellular space] + Tryptophanyl-Glycyl-Leucine [extracellular space] <-> H+ [cytosol] + Tryptophanyl-Glycyl-Leucine [cytosol] | several | - | SLC15A1 or SLC15A2 | -
Transport of TrpLys, Extracellular | H+ [extracellular space] + Tryptophanyl-Lysine [extracellular space] <-> H+ [cytosol] + Tryptophanyl-Lysine [cytosol] | several | - | SLC15A1 or SLC15A2 | -
Transport of TrpProGly, Extracellular | H+ [extracellular space] + Tryptophanyl-Prolyl-Glycine [extracellular space] <-> H+ [cytosol] + Tryptophanyl-Prolyl-Glycine [cytosol] | several | - | SLC15A1 or SLC15A2 | -
Transport of TrpProLeu, Extracellular | H+ [extracellular space] + Tryptophanyl-Prolyl-Leucine [extracellular space] <-> H+ [cytosol] + Tryptophanyl-Prolyl-Leucine [cytosol] | several | - | SLC15A1 or SLC15A2 | -
Transport of TrptyrGln, Extracellular | H+ [extracellular space] + Tryptophanyl-Tyrosyl-Glutamine [extracellular space] <-> H+ [cytosol] + Tryptophanyl-Tyrosyl-Glutamine [cytosol] | several | - | SLC15A1 or SLC15A2 | -
Transport of Trptyrtyr, Extracellular | H+ [extracellular space] + Tryptophanyl-Tyrosyl-Tyrosine [extracellular space] <-> H+ [cytosol] + Tryptophanyl-Tyrosyl-Tyrosine [cytosol] | several | - | SLC15A1 or SLC15A2 | -
Transport of TrpValAsp, Extracellular | H+ [extracellular space] + Tryptophanyl-Valyl-Aspartate [extracellular space] <-> H+ [cytosol] + Tryptophanyl-Valyl-Aspartate [cytosol] | several | - | SLC15A1 or SLC15A2 | -
Transport of TyrAla, Extracellular | H+ [extracellular space] + Tyrosyl-Alanine [extracellular space] <-> H+ [cytosol] + Tyrosyl-Alanine [cytosol] | several | - | SLC15A1 or SLC15A2 | -
Transport of TyrAlaPhe, Extracellular | H+ [extracellular space] + Tyrosyl-Alaninyl-Phenylalanine [extracellular space] <-> H+ [cytosol] + Tyrosyl-Alaninyl-Phenylalanine [cytosol] | several | - | SLC15A1 or SLC15A2 | -
Transport of TyrArgGlu, Extracellular | H+ [extracellular space] + Tyrosyl-Arginyl-Glutamate [extracellular space] <-> H+ [cytosol] + Tyrosyl-Arginyl-Glutamate [cytosol] | several | - | SLC15A1 or SLC15A2 | -
Transport of TyrArgSer, Extracellular | H+ [extracellular space] + Tyrosyl-Arginyl-Serine [extracellular space] <-> H+ [cytosol] + Tyrosyl-Arginyl-Serine [cytosol] | several | - | SLC15A1 or SLC15A2 | -
Transport of TyrAspArg, Extracellular | H+ [extracellular space] + Tyrosyl-Aspartyl-Arginine [extracellular space] <-> H+ [cytosol] + Tyrosyl-Aspartyl-Arginine [cytosol] | several | - | SLC15A1 or SLC15A2 | -
Transport of TyrCysGly, Extracellular | H+ [extracellular space] + Tyrosyl-Cysteinyl-Glycine [extracellular space] <-> H+ [cytosol] + Tyrosyl-Cysteinyl-Glycine [cytosol] | several | - | SLC15A1 or SLC15A2 | -
Transport of TyrCysThr, Extracellular | H+ [extracellular space] + Tyrosyl-Cysteinyl-Threonine [extracellular space] <-> H+ [cytosol] + Tyrosyl-Cysteinyl-Threonine [cytosol] | several | - | SLC15A1 or SLC15A2 | -
Transport of TyrLeuArg, Extracellular | H+ [extracellular space] + Tyrosyl-Leucyl-Arginine [extracellular space] <-> H+ [cytosol] + Tyrosyl-Leucyl-Arginine [cytosol] | several | - | SLC15A1 or SLC15A2 | -
Transport of TyrPhetyr, Extracellular | H+ [extracellular space] + Tyrosyl-Phenylalanyl-Tyrosine [extracellular space] <-> H+ [cytosol] + Tyrosyl-Phenylalanyl-Tyrosine [cytosol] | several | - | SLC15A1 or SLC15A2 | -
Transport of ValArgGly, Extracellular | H+ [extracellular space] + Valyl-Arginyl-Glycine [extracellular space] <-> H+ [cytosol] + Valyl-Arginyl-Glycine [cytosol] | several | - | SLC15A1 or SLC15A2 | -
Transport of ValHisAsn, Extracellular | H+ [extracellular space] + Valyl-Histidyl-Asparagine [extracellular space] <-> H+ [cytosol] + Valyl-Histidyl-Asparagine [cytosol] | several | - | SLC15A1 or SLC15A2 | -
Transport of ValLystyr, Extracellular | H+ [extracellular space] + Valyl-Lysyl-Tyrosine [extracellular space] <-> H+ [cytosol] + Valyl-Lysyl-Tyrosine [cytosol] | several | - | SLC15A1 or SLC15A2 | -
Transport of ValPheArg, Extracellular | H+ [extracellular space] + Valyl-Phenylalanyl-Arginine [extracellular space] <-> H+ [cytosol] + Valyl-Phenylalanyl-Arginine [cytosol] | several | - | SLC15A1 or SLC15A2 | -
Transport of ValSerArg, Extracellular | H+ [extracellular space] + Valyl-Seryl-Arginine [extracellular space] <-> H+ [cytosol] + Valyl-Seryl-Arginine [cytosol] | several | - | SLC15A1 or SLC15A2 | -
Transport of ValTrpPhe, Extracellular | H+ [extracellular space] + Valyl-Tryptophanyl-Phenylalanine [extracellular space] <-> H+ [cytosol] + Valyl-Tryptophanyl-Phenylalanine [cytosol] | several | - | SLC15A1 or SLC15A2 | -
Transport of ValTrpVal, Extracellular | H+ [extracellular space] + Valyl-Tryptophanyl-Valine [extracellular space] <-> H+ [cytosol] + Valyl-Tryptophanyl-Valine [cytosol] | several | - | SLC15A1 or SLC15A2 | -
Transport of TrpGlyAsp, Extracellular | H+ [extracellular space] + Tryptophanyl-Glycyl-Aspartate [extracellular space] <-> H+ [cytosol] + Tryptophanyl-Glycyl-Aspartate [cytosol] | several | - | SLC15A1 or SLC15A2 | -
Transport of 2-Palmitoylglycerophosphocholine | 2-Palmitoylglycerophosphocholine [extracellular space] <-> 2-Palmitoylglycerophosphocholine [cytosol] | several | - | - | -
Transport of 1-Gamma-Linolenoyl-Cholesterol, Cholesterol-Ester (18:3, Delta 6, 9, 12) | 1-Gamma-Linolenoyl-Cholesterol, Cholesterol-Ester (18:3, Delta 6, 9, 12) [extracellular space] <-> 1-Gamma-Linolenoyl-Cholesterol, Cholesterol-Ester (18:3, Delta 6, 9, 12) [cytosol] | several | - | - | -
Transport of 1-Gamma-Linolenoyl-Cholesterol, Cholesterol-Ester (18:2, Delta 9, 12) | 1-Linoleoyl-Cholesterol, Cholesterol-Ester (18:2, Delta 9, 12) [extracellular space] <-> 1-Linoleoyl-Cholesterol, Cholesterol-Ester (18:2, Delta 9, 12) [cytosol] | several | - | - | -
Transport of 1-Timnodnoyl-Cholesterol, Cholesterol-Ester (20:5, Delta 5, 8, 11, 14, 17) | 1-Timnodnoyl-Cholesterol, Cholesterol-Ester (20:5, Delta 5,8,11,14,17) [extracellular space] <-> 1-Timnodnoyl-Cholesterol, Cholesterol-Ester (20:5, Delta 5,8,11,14,17) [cytosol] | several | - | - | -
Transport of Cholesteryl Docosahexanoate, Cholesterol-Ester (22:6, Delta 4, 7, 10, 13, 16, 19) | Cholesteryl Docosahexanoate, Cholesterol-Ester (22:6, Delta 4,7,10,13,16,19) [extracellular space] <-> Cholesteryl Docosahexanoate, Cholesterol-Ester (22:6, Delta 4,7,10,13,16,19) [cytosol] | several | - | - | -
Transport of 1-Docosatetraenoyglycerophosphoethanolamine (22:4, Delta 7, 10, 13, 16) | 1-Docosatetraenoyglycerophosphoethanolamine (22:4, Delta 7, 10, 13, 16) [extracellular space] <-> 1-Docosatetraenoyglycerophosphoethanolamine (22:4, Delta 7, 10, 13, 16) [cytosol] | several | - | - | -
Transport of Lysopc A C26:1 (Delta 5) | Lysopc A C26:1 (Delta 5) [extracellular space] <-> Lysopc A C26:1 (Delta 5) [cytosol] | several | - | - | -
Transport of Lysopc A C28:1 (Delta 5) | Lysopc A C28:1 (Delta 5) [extracellular space] <-> Lysopc A C28:1 (Delta 5) [cytosol] | several | - | - | -
Transport of Lysopc A C28:0 | Lysopc A C28:0 [extracellular space] <-> Lysopc A C28:0 [cytosol] | several | - | - | -
Extracellular Transport of gncore  2 | GlcNac-Alpha-1,4-Core 2 [cytosol] <-> GlcNac-Alpha-1,4-Core 2 [extracellular space] | several | - | - | -
Transport of Homocystine | L-Homocystine [cytosol] <-> L-Homocystine [extracellular space] | several | - | - | -
Ce2512Te | 13-Docosenoate [cytosol] <-> 13-Docosenoate [extracellular space] | several | - | - | 22041191
3-Methoxytyramine Secretion via Secretory Vesicle (ATP Driven) | 2 H2O [cytosol] + 2 ATP [cytosol] + 3 3-Methoxytyramine [cytosol] -> 2 H+ [cytosol] + 2 ADP [cytosol] + 2 Orthophosphate [cytosol] + 3 3-Methoxytyramine [extracellular space] | several | - | - | 21749716
Ethanolamine Transport via Diffusion, Extracellular | Ethanolamine [extracellular space] <-> Ethanolamine [cytosol] | several | - | - | 21749716
Oxidized Glutathione Irreversible Active Transport (Rbc) | H2O [cytosol] + ATP [cytosol] + Glutathione Disulfide (Oxidized Glutathione) [cytosol] -> H+ [cytosol] + ADP [cytosol] + Orthophosphate [cytosol] + Glutathione Disulfide (Oxidized Glutathione) [extracellular space] | several | - | - | 21749716
Homocysteine Transport, Extracellular | L-Homocysteine [extracellular space] <-> L-Homocysteine [cytosol] | several | - | - | 21749716
L-Normetanephrine Seceretion via Secretory Vesicle (ATP Driven) | 2 H2O [cytosol] + 2 ATP [cytosol] + 3 L-Normetanephrine [cytosol] -> 2 H+ [cytosol] + 2 ADP [cytosol] + 2 Orthophosphate [cytosol] + 3 L-Normetanephrine [extracellular space] | several | - | - | 21749716
Orotate Transporter | H+ [extracellular space] + Orotate [extracellular space] -> H+ [cytosol] + Orotate [cytosol] | several | - | - | 21749716
Spermine Transport via Proton Antiport | H+ [cytosol] + Spermine [extracellular space] <-> H+ [extracellular space] + Spermine [cytosol] | several | - | - | 21749716
Thiamine Monophosphate Transport (Passive - Red Blood Cell) | Thiamin Monophosphate [extracellular space] <-> Thiamin Monophosphate [cytosol] | several | - | - | 21749716
Thiamine Transprot (Passive - Red Blood Cell) | Thiamin [extracellular space] <-> Thiamin [cytosol] | several | - | - | 21749716
N-Acetylgalactosamine Export | N-Acetyl-D-Galactosamine [cytosol] -> N-Acetyl-D-Galactosamine [extracellular space] | several | - | - | 25901891
Core4 (Mucin O-Glycan) Export | Core 4 [Golgi apparatus] -> Core 4 [extracellular space] | several | - | - | 25901891
Core5 (Mucin O-Glycan) Export | Core 5 [Golgi apparatus] -> Core 5 [extracellular space] | several | - | - | 25901891
Core7 (Mucin O-Glycan) Export | Core 7 [Golgi apparatus] -> Core 7 [extracellular space] | several | - | - | 25901891
Core8 (Mucin O-Glycan) Export | Core 8 [Golgi apparatus] -> Core 8 [extracellular space] | several | - | - | 25901891
Dst_Antigen (Mucin O-Glycan) Export | Disialyl-T Antigen [Golgi apparatus] -> Disialyl-T Antigen [extracellular space] | several | - | - | 25901891
Galactosamine Import | D-Galactosamine [extracellular space] <-> D-Galactosamine [cytosol] | several | - | - | 25901891
Menaquinone Secretion/ Uptake (Menaquinone 10) | Menaquinone-10 [cytosol] <-> Menaquinone-10 [extracellular space] | several | - | - | 25901891
Menaquinone Secretion/ Uptake (Menaquinone 11) | Menaquinone-11 [cytosol] <-> Menaquinone-11 [extracellular space] | several | - | - | 25901891
Menaquinone Secretion/ Uptake (Menaquinone 7) | Menaquinone-7 [cytosol] <-> Menaquinone-7 [extracellular space] | several | - | - | 25901891
Menaquinone Secretion/ Uptake (Menaquinone 9) | Menaquinone-9 [cytosol] <-> Menaquinone-9 [extracellular space] | several | - | - | 25901891
De-Fuc Form of Pa6 (W/O Peptide Linkage) Transport, Lysosome to Extracellular | De-Fuc Form Of Pa6 (Wo Peptide Linkage) [extracellular space] <-> De-Fuc Form Of Pa6 (Wo Peptide Linkage) [cytosol] | several | - | - | 25901891
Stn_Antigen (Mucin O-Glycan) Export | Sialyl-Tn Antigen [Golgi apparatus] -> Sialyl-Tn Antigen [extracellular space] | several | - | - | 25901891
Lipoamide Transport | H+ [extracellular space] + Lipoamide [extracellular space] <-> H+ [cytosol] + Lipoamide [cytosol] | several | - | - | 17536819
Transport of F1Alpha, Lysosomal | F1Alpha [extracellular space] <-> F1Alpha [lysosome] | several | - | - | -
Transport of F1Alpha, Golgi Apparatus | F1Alpha [extracellular space] <-> F1Alpha [Golgi apparatus] | several | - | - | -
Transport of O-Methylhippurate, Extracellular | O-Methylhippurate [cytosol] <-> O-Methylhippurate [extracellular space] | several | - | - | 4436409
Transport of Phosphorylase-Limit Dextrin | Phosphorylase-Limit Dextrin (Glycogenin-1,6{4[1,4-Glc], 4[1,4-Glc]}) [cytosol] <-> Phosphorylase-Limit Dextrin (Glycogenin-1,6{4[1,4-Glc], 4[1,4-Glc]}) [extracellular space] | several | - | - | -
Transport of 3Alpha, 7Alpha-Dihydroxy-5Beta-Cholestanate, Active Transport | H2O [cytosol] + ATP [cytosol] + 3Alpha,7Alpha-Dihydroxy-5Beta-Cholestanate [cytosol] -> H+ [cytosol] + ADP [cytosol] + Orthophosphate [cytosol] + 3Alpha,7Alpha-Dihydroxy-5Beta-Cholestanate [extracellular space] | several | - | ABCB11 or ABCC3 or ABCC11 | 19498215
Transport of 3Alpha, 7Alpha-Dihydroxy-5Beta-Cholestanate, Sodium Symport | Sodium [cytosol] + 3Alpha,7Alpha-Dihydroxy-5Beta-Cholestanate [cytosol] <-> Sodium [extracellular space] + 3Alpha,7Alpha-Dihydroxy-5Beta-Cholestanate [extracellular space] | several | - | SLC10A1 | 19498215
Transport of 3Alpha, 7Alpha, 12Alpha-Trihydroxy-5Beta-Cholestanoate, Active Transport | H2O [cytosol] + ATP [cytosol] + 3Alpha,7Alpha,12Alpha-Trihydroxy-5Beta-Cholestanoate [cytosol] -> H+ [cytosol] + ADP [cytosol] + Orthophosphate [cytosol] + 3Alpha,7Alpha,12Alpha-Trihydroxy-5Beta-Cholestanoate [extracellular space] | several | - | ABCB11 or ABCC3 or ABCC11 | 19498215
Transport of 3Alpha, 7Alpha, 12Alpha-Trihydroxy-5Beta-Cholestanoate, Sodium Symport | Sodium [cytosol] + 3Alpha,7Alpha,12Alpha-Trihydroxy-5Beta-Cholestanoate [cytosol] <-> Sodium [extracellular space] + 3Alpha,7Alpha,12Alpha-Trihydroxy-5Beta-Cholestanoate [extracellular space] | several | - | SLC10A1 | 19498215
Transport of 5Beta-Cholestane-3Alpha, 7Alpha, 26-Triol, Active Transport | H2O [cytosol] + ATP [cytosol] + 5Beta-Cholestane-3Alpha,7Alpha,26-Triol [cytosol] -> H+ [cytosol] + ADP [cytosol] + Orthophosphate [cytosol] + 5Beta-Cholestane-3Alpha,7Alpha,26-Triol [extracellular space] | several | - | ABCB11 or ABCC3 or ABCC11 | 19498215
Transport of 5Beta-Cholestane-3Alpha, 7Alpha, 26-Triol, Sodium Symport | Sodium [cytosol] + 5Beta-Cholestane-3Alpha,7Alpha,26-Triol [cytosol] <-> Sodium [extracellular space] + 5Beta-Cholestane-3Alpha,7Alpha,26-Triol [extracellular space] | several | - | SLC10A1 | 19498215
Transport of 7Alpha-Hydroxycholest-4-En-3-One, Active Transport | H2O [cytosol] + ATP [cytosol] + 7Alpha-Hydroxycholest-4-En-3-One [cytosol] -> H+ [cytosol] + ADP [cytosol] + Orthophosphate [cytosol] + 7Alpha-Hydroxycholest-4-En-3-One [extracellular space] | several | - | ABCB11 or ABCC3 or ABCC11 | 19498215
Transport of 7Alpha-Hydroxycholest-4-En-3-One, Sodium Symport | Sodium [cytosol] + 7Alpha-Hydroxycholest-4-En-3-One [cytosol] <-> Sodium [extracellular space] + 7Alpha-Hydroxycholest-4-En-3-One [extracellular space] | several | - | SLC10A1 | 19498215
Transport of 7Alpha, 12Alpha-Dihydroxycholest-4-En-3-One, Active Transport | H2O [cytosol] + ATP [cytosol] + 7Alpha,12Alpha-Dihydroxycholest-4-En-3-One [cytosol] -> H+ [cytosol] + ADP [cytosol] + Orthophosphate [cytosol] + 7Alpha,12Alpha-Dihydroxycholest-4-En-3-One [extracellular space] | several | - | ABCB11 or ABCC3 or ABCC11 | 19498215
Transport of 7-Ketolithocholate, Active Transport | H2O [cytosol] + ATP [cytosol] + 7-Ketolithocholate [cytosol] -> H+ [cytosol] + ADP [cytosol] + Orthophosphate [cytosol] + 7-Ketolithocholate [extracellular space] | several | - | ABCB11 or ABCC3 or ABCC11 | 19498215
Transport of 7-Ketolithocholate, Sodium Symport | Sodium [cytosol] + 7-Ketolithocholate [cytosol] <-> Sodium [extracellular space] + 7-Ketolithocholate [extracellular space] | several | - | SLC10A1 | 19498215
CO2 Transporter via Diffusion | CO2 [extracellular space] <-> CO2 [cytosol] | several | - | - | -
Transport of Glycylleucine by the Apical Pept1 Amino Acid Transporters | H+ [extracellular space] + Glycylleucine [extracellular space] -> H+ [cytosol] + Glycylleucine [cytosol] | several | - | SLC15A1 | 7858848, 14965252, 14977407, 10330047
H2O Transport via Diffusion | H2O [extracellular space] <-> H2O [cytosol] | several | - | AQP1 or AQP4 or MIP or AQP2 or AQP5 or AQP8 | 11024018, 11034615, 12748858, 2490366, 8063771
Sodium Proton Antiporter (H:Na Is 1:1) | H+ [extracellular space] + Sodium [cytosol] <-> H+ [cytosol] + Sodium [extracellular space] | several | - | SLC9A4 or SLC9A1 or SLC9A3 or SLC9A2 or SLC9A5 | 10444453, 12845533, 2536298, 2581505, 7631746, 7759094, 8199403, 8595899, 9933641
Transport of Orthophosphate | H+ [extracellular space] + Orthophosphate [extracellular space] <-> H+ [cytosol] + Orthophosphate [cytosol] | several | - | - | 22041191
Thymidine Transport in via Proton Symport Reversible | H+ [extracellular space] + Thymidine [extracellular space] <-> H+ [cytosol] + Thymidine [cytosol] | several | - | SLC28A3 | -
Urea Transport via Facilitate Diffusion | Urea [extracellular space] <-> Urea [cytosol] | several | - | SLC5A1 or SLC14A1 or SLC5A5 or SLC14A2 | 10893432, 11024018, 11034615, 12679487, 12748858, 12856182, 2490366, 8063771, 8559252, 8806637, 9341168
Uridine Transport in via Proton Symport Reversible | H+ [extracellular space] + Uridine [extracellular space] <-> H+ [cytosol] + Uridine [cytosol] | several | - | SLC28A3 | -
Transport of Guanine | Guanine [extracellular space] <-> Guanine [cytosol] | several | - | SLC29A2 | 12006583, 12838422
Transport of Ammonium ion | Ammonium [extracellular space] <-> Ammonium [cytosol] | several | - | - | 22041191
Menaquinone Secretion/ Uptake (Menaquinone 8) | Menaquinone-8 [cytosol] <-> Menaquinone-8 [extracellular space] | several | - | - | 25901891
Transport 3-Methoxy-4-Hydroxymandelate, Extracellular | 3-Methoxy-4-Hydroxymandelate [cytosol] -> 3-Methoxy-4-Hydroxymandelate [extracellular space] | several | - | - | 15317907
Transport of 3-Methyl-Glutaconate, Extracellular | 3-Methyl-Glutaconate [cytosol] -> 3-Methyl-Glutaconate [extracellular space] | several | - | - | -
Transport of Suberyl-Glycine | Suberyl-Glycine [cytosol] -> Suberyl-Glycine [extracellular space] | several | - | - | 2775902, 947635
3-Amino-Isobutyrate Transport, Sodium Symport | 2 Sodium [extracellular space] + (S)-3-Aminoisobutyric Acid [extracellular space] <-> 2 Sodium [cytosol] + (S)-3-Aminoisobutyric Acid [cytosol] | several | - | - | 21501141, 15058382, 18195088
1-Alkyl 2-Acylglycerol 3-Phosphocholine Transport | H2O [cytosol] + ATP [cytosol] + 1-Alkyl 2-Lysoglycerol 3-Phosphocholine [cytosol] -> H+ [cytosol] + ADP [cytosol] + Orthophosphate [cytosol] + 1-Alkyl 2-Lysoglycerol 3-Phosphocholine [extracellular space] | several | 3.6.3.44, 3.6.3.1 | ABCB4 or ABCA1 or ATP8B1 or ATP8B2 or ATP10A | 9070263, 11355874, 25947375
Transport of 2-Linoleoylglycerophosphocholine | H2O [cytosol] + ATP [cytosol] + 2-Linoleoylglycerophosphocholine [cytosol] -> H+ [cytosol] + ADP [cytosol] + Orthophosphate [cytosol] + 2-Linoleoylglycerophosphocholine [extracellular space] | several | 3.6.3.44, 3.6.3.1 | ABCB4 or ABCA1 or ATP8B1 or ATP8B2 or ATP10A | 9070263, 11355874, 25947375
Transport of 1-Pentadecanoylglycerophosphocholine, Sn1-Lpc (15:0) | H2O [cytosol] + ATP [cytosol] + 1-Pentadecanoylglycerophosphocholine, Sn1-Lpc (15:0) [cytosol] -> H+ [cytosol] + ADP [cytosol] + Orthophosphate [cytosol] + 1-Pentadecanoylglycerophosphocholine, Sn1-Lpc (15:0) [extracellular space] | several | 3.6.3.44, 3.6.3.1 | ABCB4 or ABCA1 or ATP8B1 or ATP8B2 or ATP10A | 9070263, 11355874, 25947375
Transport of 1-NoNADecanoylglycerophosphocholine, Sn1-Lpc (19:0) | H2O [cytosol] + ATP [cytosol] + 1-Nonadecanoylglycerophosphocholine, Sn1-Lpc (19:0) [cytosol] -> H+ [cytosol] + ADP [cytosol] + Orthophosphate [cytosol] + 1-Nonadecanoylglycerophosphocholine, Sn1-Lpc (19:0) [extracellular space] | several | 3.6.3.44, 3.6.3.1 | ABCB4 or ABCA1 or ATP8B1 or ATP8B2 or ATP10A | 9070263, 11355874, 25947375
Transport of 1-Tridecanoylglycerophosphoethanolamine (C13:0 Pe) | H2O [cytosol] + ATP [cytosol] + 1-Tridecanoylglycerophosphoethanolamine (C13:0 Pe) [cytosol] -> H+ [cytosol] + ADP [cytosol] + Orthophosphate [cytosol] + 1-Tridecanoylglycerophosphoethanolamine (C13:0 Pe) [extracellular space] | several | 3.6.3.1 | ATP11A or ATP11C | 25947375
Transport of Sphingomyelin (D18:1/20:1) | Sm (D18:1/20:1), Sphingomyelin [cytosol] -> Sm (D18:1/20:1), Sphingomyelin [extracellular space] | several | - | - | -
Adrenaline Secretion via Secretory Vesicle (ATP Driven) | H2O [cytosol] + ATP [cytosol] + Adrenaline [cytosol] -> H+ [cytosol] + ADP [cytosol] + Orthophosphate [cytosol] + Adrenaline [extracellular space] | several | - | SLC18A1 or SLC18A2 | 12827358, 15383652
Adrenaline (Epinephrine) Transport, Uniport | Adrenaline [extracellular space] <-> Adrenaline [cytosol] | several | - | - | 21749716
Creatine Transport (Sodium Symport) (2:1) | 2 Sodium [extracellular space] + Creatine [extracellular space] <-> 2 Sodium [cytosol] + Creatine [cytosol] | several | - | SLC6A8 or SLC6A10P | 12719981
Neurotransmitter:Sodium Symporter (Nss) Tcdb:2.A.22.3.4 | Creatine [cytosol] <-> Creatine [extracellular space] | several | - | SLC6A8 | 11165387, 12110547, 12145274, 15918910, 3896131, 9386672
Fatty Acid Transport via Diffusion | Cervonic Acid, C22:6 N-3 [extracellular space] <-> Cervonic Acid, C22:6 N-3 [cytosol] | several | - | - | 11788354, 12864740
Fatty Acid Electroneutral Transport | Sodium [cytosol] + Cervonic Acid, C22:6 N-3 [cytosol] <-> Sodium [extracellular space] + Cervonic Acid, C22:6 N-3 [extracellular space] | several | - | SLC27A5 or SLC27A2 | 10479480, 12856180, 15522816
Transport of Docosahexaenoate | H2O [cytosol] + ATP [cytosol] + Cervonic Acid, C22:6 N-3 [cytosol] -> H+ [cytosol] + ADP [cytosol] + Orthophosphate [cytosol] + Cervonic Acid, C22:6 N-3 [extracellular space] | several | - | - | 24653705, 9831619, 5555776, 23104810
Bile Acid Intracellular Transport | Glycochenodeoxycholate [extracellular space] <-> Glycochenodeoxycholate [cytosol] | several | - | - | -
ATP-Binding Cassette (ABC) Tcdb:3.A.1.201.2 | H2O [cytosol] + ATP [cytosol] + Glycochenodeoxycholate [cytosol] -> H+ [cytosol] + ADP [cytosol] + Orthophosphate [cytosol] + Glycochenodeoxycholate [extracellular space] | several | - | ABCB11 | 14716480, 15209530, 15297262, 1599411, 17416343, 9068608
Glycoside-Pentoside-Hexuronide (Gph):Cation Symporter Tcdb:2.A.28.1.1 | 2 Sodium [extracellular space] + Glycochenodeoxycholate [extracellular space] -> 2 Sodium [cytosol] + Glycochenodeoxycholate [cytosol] | several | - | SLC10A1 | 11076396, 11819755, 17404808, 6384004
Fatty Acid Transport via Diffusion | Dihomo-Gamma-Linolenate [extracellular space] <-> Dihomo-Gamma-Linolenate [cytosol] | several | - | SLC27A5 | 11788354, 12864740
ATP-Binding Cassette (ABC) Tcdb:3.A.1.211.1 | H2O [cytosol] + ATP [cytosol] + Dihomo-Gamma-Linolenate [cytosol] -> H+ [cytosol] + ADP [cytosol] + Orthophosphate [cytosol] + Dihomo-Gamma-Linolenate [extracellular space] | several | 1.3.1.27 | ABCA1 | 16858612
Fatty Acid Transport via Diffusion | (9E)-Octadecenoic Acid [extracellular space] <-> (9E)-Octadecenoic Acid [cytosol] | several | - | SLC27A2 | 11788354, 12864740
ATP-Binding Cassette (ABC) Tcdb:3.A.1.211.1 | H2O [cytosol] + ATP [cytosol] + (9E)-Octadecenoic Acid [cytosol] -> H+ [cytosol] + ADP [cytosol] + Orthophosphate [cytosol] + (9E)-Octadecenoic Acid [extracellular space] | several | 1.3.3.6 | ABCA1 | 16858612
Fatty Acid Electroneutral Transport | Sodium [cytosol] + Octadecanoate (N-C18:0) [cytosol] <-> Sodium [extracellular space] + Octadecanoate (N-C18:0) [extracellular space] | several | - | SLC27A1 or SLC27A1 | 12856180, 15522816
Fatty Acid Transport via Diffusion | Octadecanoate (N-C18:0) [extracellular space] <-> Octadecanoate (N-C18:0) [cytosol] | several | - | SLC27A5 | 11788354, 12864740
Glycocholate Transport via Sodium Symport | 2 Sodium [extracellular space] + Glycocholate [extracellular space] -> 2 Sodium [cytosol] + Glycocholate [cytosol] | several | - | SLC10A1 or SLC10A2 | 12851823, 7592981, 8132774, 9109432
ABC Bile Acid Transporter | H2O [cytosol] + ATP [cytosol] + Glycocholate [cytosol] -> H+ [cytosol] + ADP [cytosol] + Orthophosphate [cytosol] + Glycocholate [extracellular space] | several | - | ABCC3 or ABCB11 or ABCC3 or ABCC3 or ABCC11 | 9738950, 9806540, 9813153
Glycoside-Pentoside-Hexuronide (Gph):Cation Symporter Tcdb:2.A.28.1.1 | Sodium [extracellular space] + Glycocholate [extracellular space] -> Sodium [cytosol] + Glycocholate [cytosol] | several | - | SLC10A1 | 15297262
Fatty Acid Transport via Diffusion | Hexadecanoate (N-C16:0) [extracellular space] <-> Hexadecanoate (N-C16:0) [cytosol] | several | - | SLC27A5 | 11788354, 12864740
ATP-Binding Cassette (ABC) Tcdb:3.A.1.211.1 | H2O [cytosol] + ATP [cytosol] + Hexadecanoate (N-C16:0) [cytosol] -> H+ [cytosol] + ADP [cytosol] + Orthophosphate [cytosol] + Hexadecanoate (N-C16:0) [extracellular space] | several | 1.3.3.6 | ABCA1 | 16858612
Fatty Acid Transport via Diffusion | Gamma-Linolenate [extracellular space] <-> Gamma-Linolenate [cytosol] | several | - | SLC27A5 | 11788354, 12864740
ATP-Binding Cassette (ABC) Tcdb:3.A.1.211.1 | H2O [cytosol] + ATP [cytosol] + Gamma-Linolenate [cytosol] -> H+ [cytosol] + ADP [cytosol] + Orthophosphate [cytosol] + Gamma-Linolenate [extracellular space] | several | - | ABCA1 | 16858612
Transport of O-Acetylcarnitine | Sodium [cytosol] + O-Acetylcarnitine [cytosol] <-> Sodium [extracellular space] + O-Acetylcarnitine [extracellular space] | several | - | SLC22A5 | -
Transport of Acetyl Carnitine | O-Acetylcarnitine [extracellular space] <-> O-Acetylcarnitine [cytosol] | several | - | - | -
Transport of 6Z,9Z-Octadecadienoylcarnitine | Sodium [cytosol] + 6Z,9Z-Octadecadienoylcarnitine [cytosol] -> Sodium [extracellular space] + 6Z,9Z-Octadecadienoylcarnitine [extracellular space] | several | - | SLC22A5 | -
Transport of 6Z,9Z-Octadecadienoylcarnitine | 6Z,9Z-Octadecadienoylcarnitine [extracellular space] <-> 6Z,9Z-Octadecadienoylcarnitine [cytosol] | several | - | - | -
Transport of L-Oleoylcarnitine | Sodium [cytosol] + L-Oleoylcarnitine [cytosol] -> Sodium [extracellular space] + L-Oleoylcarnitine [extracellular space] | several | - | SLC22A5 | -
Transport of L-Oleoylcarnitine | L-Oleoylcarnitine [extracellular space] <-> L-Oleoylcarnitine [cytosol] | several | - | - | -
Transport of O-Octadecanoyl-R-Carnitine | Sodium [cytosol] + O-Octadecanoyl-R-Carnitine [cytosol] -> Sodium [extracellular space] + O-Octadecanoyl-R-Carnitine [extracellular space] | several | - | SLC22A5 | -
Transport of O-Octadecanoyl-R-Carnitine | O-Octadecanoyl-R-Carnitine [extracellular space] <-> O-Octadecanoyl-R-Carnitine [cytosol] | several | - | - | -
Transport of L-Palmitoylcarnitine | Sodium [cytosol] + L-Palmitoylcarnitine [cytosol] -> Sodium [extracellular space] + L-Palmitoylcarnitine [extracellular space] | several | - | SLC22A5 | -
Transport of L-Palmitoylcarnitine | L-Palmitoylcarnitine [extracellular space] <-> L-Palmitoylcarnitine [cytosol] | several | - | - | -
Transport of Palmitoleoyl-Carnitine | Sodium [cytosol] + Palmitoleoyl-Carnitine [cytosol] -> Sodium [extracellular space] + Palmitoleoyl-Carnitine [extracellular space] | several | - | SLC22A5 | -
Transport of Palmitoleoyl-Carnitine | Palmitoleoyl-Carnitine [extracellular space] <-> Palmitoleoyl-Carnitine [cytosol] | several | - | - | -
Transport of 5-Amino-4-Oxopentanoate, Proton Symport | 2 H+ [cytosol] + 5-Amino-4-Oxopentanoate [cytosol] <-> 2 H+ [extracellular space] + 5-Amino-4-Oxopentanoate [extracellular space] | several | - | - | 11752223
5-Aminolevulinate Transport in via Proton Symport | H+ [extracellular space] + 5-Amino-4-Oxopentanoate [extracellular space] -> H+ [cytosol] + 5-Amino-4-Oxopentanoate [cytosol] | several | - | - | 21749716
N-Acetylneuraminate Proton Symport | H+ [extracellular space] + N-Acetylneuraminate [extracellular space] -> H+ [cytosol] + N-Acetylneuraminate [cytosol] | several | - | - | 21749716
N-Acetylneuraminate Export | N-Acetylneuraminate [cytosol] -> N-Acetylneuraminate [extracellular space] | several | - | - | 25901891

Subsystem: Transport, extracellular